A KEGG organism pathway
Organism: Limosilactobacillus reuteri TD1 (Prokaryotes > Bacteria > Bacilli > Limosilactobacillus)
Derived from the reference map by orthology, which does not show that the pathway is active here.

## Reaction sequence 1 (genes listed for only part of it)
1) Chorismate <=> Isochorismate. Reaction R01717. No gene is listed for this step.
2) Isochorismate => 2-Succinyl-5-enolpyruvyl-6-hydroxy-3-cyclohexene-1-carboxylate. Reaction R08165. No gene is listed for this step.
3) 2-Succinyl-5-enolpyruvyl-6-hydroxy-3-cyclohexene-1-carboxylate => (1R,6R)-6-Hydroxy-2-succinylcyclohexa-2,4-diene-1-carboxylate. Reaction R08166. No gene is listed for this step.
4) (1R,6R)-6-Hydroxy-2-succinylcyclohexa-2,4-diene-1-carboxylate => 2-Succinylbenzoate. 2-Succinylbenzoate + H2O <=> (1R,6R)-6-Hydroxy-2-succinylcyclohexa-2,4-diene-1-carboxylate (R04031, EC 4.2.1.113). Catalysed by o-succinylbenzoate synthase: N134_00270.
5) 2-Succinylbenzoate => 2-Succinylbenzoyl-CoA. ATP + 2-Succinylbenzoate + CoA <=> AMP + Diphosphate + 2-Succinylbenzoyl-CoA (R04030, EC 6.2.1.26). Catalysed by o-succinylbenzoate---CoA ligase: N134_04810.
6) 2-Succinylbenzoyl-CoA <=> 1,4-Dihydroxy-2-naphthoyl-CoA. 2-Succinylbenzoyl-CoA <=> 1,4-Dihydroxy-2-naphthoyl-CoA + H2O (R07263, EC 4.1.3.36). Catalysed by naphthoate synthase: N134_04805.
7) 1,4-Dihydroxy-2-naphthoyl-CoA => 1,4-Dihydroxy-2-naphthoate. 1,4-Dihydroxy-2-naphthoyl-CoA + H2O <=> 1,4-Dihydroxy-2-naphthoate + CoA (R07262, EC 3.1.2.28). Catalysed by 1,4-dihydroxy-2-naphthoyl-CoA hydrolase: N134_04800.
8) 1,4-Dihydroxy-2-naphthoate + all-trans-Polyprenyl diphosphate => Demethylmenaquinol. all-trans-Polyprenyl diphosphate + 1,4-Dihydroxy-2-naphthoate <=> Demethylmenaquinol + Diphosphate + CO2 (R10757, EC 2.5.1.74). Catalysed by 1,4-dihydroxy-2-naphthoate polyprenyltransferase: N134_06025.
9) Demethylmenaquinol => Menaquinol. Demethylmenaquinol + S-Adenosyl-L-methionine <=> Menaquinol + S-Adenosyl-L-homocysteine (R09736, EC 2.1.1.163). Catalysed by demethylmenaquinone methyltransferase / 2-methoxy-6-polyprenyl-1,4-benzoquinol methylase: N134_06020, N134_08590.

## Further reactions
2-Methoxy-6-all-trans-polyprenyl-1,4-benzoquinol => 5-Methoxy-2-methyl-3-(all-trans-polyprenyl)benzene-1,4-diol. S-Adenosyl-L-methionine + 2-Methoxy-6-all-trans-polyprenyl-1,4-benzoquinol <=> S-Adenosyl-L-homocysteine + 5-Methoxy-2-methyl-3-(all-trans-polyprenyl)benzene-1,4-diol (R09737, EC 2.1.1.201). Catalysed by demethylmenaquinone methyltransferase / 2-methoxy-6-polyprenyl-1,4-benzoquinol methylase: N134_06020, N134_08590.
Phylloquinone => Phylloquinol. Phylloquinone + NADH + H+ <=> Phylloquinol + NAD+ (R03816, EC 1.6.5.2). Catalysed by NAD(P)H dehydrogenase (quinone): N134_10015.
Menaquinone => Menaquinol. Menaquinone + H+ + NADH <=> Menaquinol + NAD+ (R02964, EC 1.6.5.2). Catalysed by NAD(P)H dehydrogenase (quinone): N134_10015.
2-Polyprenyl-6-methoxy-1,4-benzoquinone + S-Adenosyl-L-methionine <=> 2-Polyprenyl-3-methyl-6-methoxy-1,4-benzoquinone + S-Adenosyl-L-homocysteine (R08774). Catalysed by demethylmenaquinone methyltransferase / 2-methoxy-6-polyprenyl-1,4-benzoquinol methylase: N134_06020, N134_08590.

## Compounds on the reference map, across all species
L-Tyrosine; 4-Hydroxybenzoate; p-Coumaroyl-CoA; Chorismate; Geranyl diphosphate; Geranylgeranyl diphosphate; Ubiquinol; trans-Cinnamate; Homogentisate; 4-Coumarate; Menaquinone; Isochorismate; 3-(4-Hydroxyphenyl)pyruvate; Phylloquinone; alpha-Tocopherol; gamma-Tocopherol; 2-Succinylbenzoate; 4-Hydroxybenzoyl-CoA; 2-Succinylbenzoyl-CoA; Phylloquinol; 1,4-Dihydroxy-2-naphthoate; (R)-3-(4-Hydroxyphenyl)lactate; 4-(beta-D-Glucosyloxy)benzoate; all-trans-Nonaprenyl diphosphate; Phytyl diphosphate; 2-Polyprenylphenol; (1R,6R)-6-Hydroxy-2-succinylcyclohexa-2,4-diene-1-carboxylate; Menaquinol; all-trans-Polyprenyl diphosphate; 4-Hydroxy-3-polyprenylbenzoate; Vitamin K1 epoxide; Spirodilactone; Geranylhydroquinone; 2-Phytyl-1,4-naphthoquinone; delta-Tocopherol; beta-Tocopherol; alpha-Tocotrienol; beta-Tocotrienol; gamma-Tocotrienol; delta-Tocotrienol; 1,4-Dihydroxy-2-naphthoyl-CoA; 2-Methyl-6-phytylquinol; 2,3-Dimethyl-5-phytylquinol; 2-Succinyl-5-enolpyruvyl-6-hydroxy-3-cyclohexene-1-carboxylate; Plastoquinol-9; Futalosine; Dehypoxanthine futalosine; Cyclic dehypoxanthine futalosine; 1,4-Dihydroxy-6-naphthoate; Shikonin; 2-Polyprenyl-6-hydroxyphenol; 2-Polyprenyl-6-methoxyphenol; 3,4-Dihydroxy-5-polyprenylbenzoate; 3-Methoxy-4-hydroxy-5-polyprenylbenzoate; 2-Methyl-6-solanyl-1,4-benzoquinol; Geranyl-hydroxybenzoate; 3''-Hydroxy-geranylhydroquinone; Deoxyshikonin; Dihydroechinofuran; Dihydroshikonofuran; Demethylmenaquinol; 2-Methoxy-6-all-trans-polyprenyl-1,4-benzoquinol; 5-Methoxy-2-methyl-3-(all-trans-polyprenyl)benzene-1,4-diol; 2,3-Epoxymenaquinone; 6-Geranylgeranyl-2-methylbenzene-1,4-diol; 6-Geranylgeranyl-2,3-dimethylbenzene-1,4-diol; 3-[(1-Carboxyvinyl)oxy]benzoate; 6-Amino-6-deoxyfutalosine; Demethylphylloquinol; 3-Demethylubiquinol; 2-Carboxy-1,4-naphthoquinone

Name of this pathway: Ubiquinone and other terpenoid-quinone biosynthesis - Limosilactobacillus reuteri TD1
KEGG pathway lrr00130
Class: Metabolism > Metabolism of cofactors and vitamins

Ubiquinone (UQ), also called coenzyme Q, and plastoquinone (PQ) are electron carriers in oxidative phosphorylation and photosynthesis, respectively. The quinoid nucleus of ubiquinone is derived from the shikimate pathway; 4-hydroxybenzoate is directly formed from chorismate in bacteria, while it can be formed from either chorismate or tyrosine in yeast. The following biosynthesis of terpenoid moiety involves reactions of prenylation, decarboxylation, and three hydroxylations alternating with three methylations. The order of these reactions are somewhat different between bacteria and yeast. Phylloquinone (vitamin K1), menaquinone (vitamin K2), and tocopherol (vitamin E) are fat-soluble vitamins. Phylloquinone is a compound present in all photosynthetic plants serving as a cofactor for photosystem I-mediated electron transport. Menaquinone is an obligatory component of the electron-transfer pathway in bacteria.

## Related pathways
Oxidative phosphorylation; Terpenoid backbone biosynthesis
